Heme synthesis in Escherichia coli p0305293 15
Subsystem of AGORA2 Escherichia coli p0305293 15, a genome-scale metabolic model of Escherichia coli p0305293 15, version 2.01. It holds 9 reactions and 8 genes.

1. Ferrochelatase, Cytosol
   Fe2+ + Protoporphyrin → 2 H+ + Protoheme  (cytosol)
   Genes: ECP030529315_RS02245

2. Heme O synthase, EC 2.5.1.-
   Farnesyl diphosphate + H2O + Protoheme → Heme O + Diphosphate  (cytosol)
   Genes: ECP030529315_RS02005

3. glutamate-1-semialdehyde aminotransferase, EC 5.4.3.8
   L-Glutamate 1-semialdehyde ⇌ 5-Amino-4-oxopentanoate  (cytosol)
   Genes: ECP030529315_RS00750

4. Porphobilinogen Synthase, EC 4.2.1.24
   2 5-Amino-4-oxopentanoate → 2 H2O + H+ + Porphobilinogen  (cytosol)
   Genes: ECP030529315_RS01700

5. Hydroxymethylbilane Synthase, EC 2.5.1.61, 4.3.1.8
   H2O + 4 Porphobilinogen → Hydroxymethylbilane + 4 Ammonium  (cytosol)
   Genes: ECP030529315_RS20950

6. Uroporphyrinogen-Iii Synthase, EC 4.2.1.75
   Hydroxymethylbilane → H2O + Uroporphyrinogen III  (cytosol)
   Genes: ECP030529315_RS20945

7. Uroporphyrinogen Decarboxylase (Uroporphyrinogen Iii), EC 4.1.1.37
   4 H+ + Uroporphyrinogen III → 4 CO2 + Coproporphyrinogen III  (cytosol)
   Genes: ECP030529315_RS22095

8. Coproporphyrinogen Oxidase (O2 Required), EC 1.3.3.3
   Coproporphyrinogen III + 2 H+ + O2 → 2 CO2 + 2 H2O + Protoporphyrinogen IX  (cytosol)
   Genes: ECP030529315_RS13145

9. uroporphyrinogen decarboxylase (uroporphyrinogen I), EC 4.1.1.37
   UroporphyrinogenI + 4 H+ → 4 CO2 + Coproporphyrinogen I  (cytosol)
   Genes: ECP030529315_RS22095

Genes: ECP030529315_RS13145, ECP030529315_RS02245, ECP030529315_RS00750, ECP030529315_RS02005, ECP030529315_RS20950, ECP030529315_RS01700, ECP030529315_RS20945, ECP030529315_RS22095